One subsystem of Burkholderia.gladioli_3_model (LanCong07/maize), a genome-scale metabolic model of Burkholderia gladioli: 3 reactions and 1 gene.
The model file names no subsystems; reactions are grouped by the subsystem or pathway that their identifiers have in BiGG, VMH, KEGG or MetaCyc, so a group may be only a fragment of its pathway.

- S-Adenosyl-L-homocysteine + H2O <-> Adenosine + L-Homocysteine in the cytosol. Adenosylhomocysteinase (EC 3.3.1.1), no gene assigned.
- 5-Methyltetrahydrofolate + L-Homocysteine -> H+ + L-Methionine + 5,6,7,8-Tetrahydrofolate in the cytosol. Methionine synthase (EC 2.1.1.13), encoded by bin4_fa_65.
- L-Homocysteine + 5 Methyltetrahydropteroyltri L glutamate C25H36N8O12 <-> Tetrahydropteroyltri L glutamate C24H34N8O12 + L-Methionine in the cytosol. MS_1, no gene assigned.

Subsystem: Methionine Metabolism